One subsystem of AGORA2 Mycobacterium abscessus 3A 0731, a genome-scale metabolic model of Mycobacterium abscessus 3A 0731, version 2.01: 3 reactions and 3 genes.
Reactions are grouped by the subsystem they have in other AGORA2 strains.

1. salicylate,NADH:oxygen oxidoreductase, EC 1.14.13.1
   4-Hydroxymethylsalicylate + 2 H+ + NADH + O2 → 4-Hydroxymethylcatechol + CO2 + H2O + NAD+  (cytoplasm)
   Genes: HJ74_RS08860 or HJ74_RS15505 or HJ74_RS24815

2. salicylate,NADH:oxygen oxidoreductase, EC 1.14.13.1
   2 H+ + m-Cresotic acid + NADH + O2 → 4-Methylcatechol + CO2 + H2O + NAD+  (cytoplasm)
   Genes: HJ74_RS15505 or HJ74_RS08860 or HJ74_RS24815

3. salicylate,NADH:oxygen oxidoreductase, EC 1.14.13.1
   3-Methylsalicylate + 2 H+ + NADH + O2 → 3-Methylcatechol + CO2 + H2O + NAD+  (cytoplasm)
   Genes: HJ74_RS15505 or HJ74_RS08860 or HJ74_RS24815

Genes: HJ74_RS08860, HJ74_RS15505, HJ74_RS24815

Subsystem: Naphthalene degradation